Cardiolipin Biosynthesis CL(12:0/i-14:0/19:0/i-19:0) (SMP0620564)

Organism: Rattus norvegicus
Category: Metabolite Pathway / Metabolic
Propagated by homology from SMP0193637

Description
Cardiolipin (CL) is an important component of the inner mitochondrial membrane where it constitutes about 20% of the total lipid composition. It is essential for the optimal function of numerous enzymes that are involved in mitochondrial energy metabolism (Wikipedia). Cardiolipin biosynthesis occurs mainly in the mitochondria, but there also exists an alternative synthesis route for CDP-diacylglycerol that takes place in the endoplasmic reticulum. This second route may supplement this pathway. All membrane-localized enzymes are coloured dark green in the image. First, dihydroxyacetone phosphate (or glycerone phosphate) from glycolysis is used by the cytosolic enzyme glycerol-3-phosphate dehydrogenase [NAD(+)] to synthesize sn-glycerol 3-phosphate. Second, the mitochondrial outer membrane enzyme glycerol-3-phosphate acyltransferase esterifies an acyl-group to the sn-1 position of sn-glycerol 3-phosphate to form 1-acyl-sn-glycerol 3-phosphate (lysophosphatidic acid or LPA). Third, the enzyme 1-acyl-sn-glycerol-3-phosphate acyltransferase converts LPA into phosphatidic acid (PA or 1,2-diacyl-sn-glycerol 3-phosphate) by esterifying an acyl-group to the sn-2 position of the glycerol backbone. PA is then transferred to the inner mitochondrial membrane to continue cardiolipin synthesis. Fourth, magnesium-dependent phosphatidate cytidylyltransferase catalyzes the conversion of PA into CDP-diacylglycerol. Fifth, CDP-diacylglycerol--glycerol-3-phosphate 3-phosphatidyltransferase synthesizes phosphatidylglycerophosphate (PGP). Sixth, phosphatidylglycerophosphatase and protein-tyrosine phosphatase dephosphorylates PGP to form phosphatidylglycerol (PG). Last, cardiolipin synthase catalyzes the synthesis of cardiolipin by transferring a phosphatidyl group from a second CDP-diacylglycerol to PG. It requires a divalent metal cation cofactor.

References
PMID 15057822, PMID 22673903, PMID 15489334, PMID 15632090